Cardiolipin Biosynthesis CL(16:0/16:0/16:1(9Z)/20:4(5Z,8Z,11Z,14Z)) (SMP0098245, PW099268)

Organism: Drosophila melanogaster
Category: Metabolic

Description:
Cardiolipin (CL) is an important component of the inner mitochondrial membrane where it constitutes about 20% of the total lipid composition. It is essential for the optimal function of numerous enzymes that are involved in mitochondrial energy metabolism (Wikipedia). Cardiolipin biosynthesis occurs mainly in the mitochondria, but there also exists an alternative synthesis route for CDP-diacylglycerol that takes place in the endoplasmic reticulum. This second route may supplement this pathway. All membrane-localized enzymes are coloured dark green in the image. First, dihydroxyacetone phosphate (or glycerone phosphate) from glycolysis is used by the cytosolic enzyme glycerol-3-phosphate dehydrogenase [NAD(+)] to synthesize sn-glycerol 3-phosphate. Second, the mitochondrial outer membrane enzyme glycerol-3-phosphate acyltransferase esterifies an acyl-group to the sn-1 position of sn-glycerol 3-phosphate to form 1-acyl-sn-glycerol 3-phosphate (lysophosphatidic acid or LPA). Third, the enzyme 1-acyl-sn-glycerol-3-phosphate acyltransferase converts LPA into phosphatidic acid (PA or 1,2-diacyl-sn-glycerol 3-phosphate) by esterifying an acyl-group to the sn-2 position of the glycerol backbone. PA is then transferred to the inner mitochondrial membrane to continue cardiolipin synthesis. Fourth, magnesium-dependent phosphatidate cytidylyltransferase catalyzes the conversion of PA into CDP-diacylglycerol. Fifth, CDP-diacylglycerol--glycerol-3-phosphate 3-phosphatidyltransferase synthesizes phosphatidylglycerophosphate (PGP). Sixth, phosphatidylglycerophosphatase and protein-tyrosine phosphatase dephosphorylates PGP to form phosphatidylglycerol (PG). Last, cardiolipin synthase catalyzes the synthesis of cardiolipin by transferring a phosphatidyl group from a second CDP-diacylglycerol to PG. It requires a divalent metal cation cofactor.

Proteins:
Phosphatidate cytidylyltransferase (CdsA-RA, B6IDT4); BcDNA.GH07066 (mino, Q9Y137); 1-acyl-sn-glycerol-3-phosphate acyltransferase (Agpat1, Q9VYJ4); Glycerol-3-phosphate dehydrogenase [NAD(+)], cytoplasmic (Gpdh, Q9VML0); CDP-diacylglycerol--glycerol-3-phosphate 3-phosphatidyltransferase (PL D, Q9VE36); Phosphatidylglycerophosphatase and protein-tyrosine phosphatase 1 (PTPMT1, Q9VCI6); Probable cardiolipin synthase (CMP-forming) (CLS, Q9VBN4)

Metabolites:
CDP-DG(16:0/16:0); CDP-DG(16:1(9Z)/20:4(5Z,8Z,11Z,14Z)); CL(16:0/16:0/16:1(9Z)/20:4(5Z,8Z,11Z,14Z)); Coenzyme A; Cytidine monophosphate; Cytidine triphosphate; Dihydroxyacetone phosphate; Glycerol 3-phosphate; Hydrogen Ion; LPA(16:0/0:0); NAD; NADH; PA(16:0/16:0); PG(16:0/16:0); PGP(16:0/16:0); Palmityl-CoA; Phosphate; Pyrophosphate; Water

Reactions:
1. NADH + Dihydroxyacetone phosphate + Hydrogen Ion => NAD + Glycerol 3-phosphate; catalyst: Glycerol-3-phosphate dehydrogenase [NAD(+)], cytoplasmic (Gpdh)
2. Palmityl-CoA + Glycerol 3-phosphate => Coenzyme A + LPA(16:0/0:0); catalyst: BcDNA.GH07066 (mino)
3. Palmityl-CoA + LPA(16:0/0:0) => Coenzyme A + PA(16:0/16:0); catalyst: 1-acyl-sn-glycerol-3-phosphate acyltransferase (Agpat1)
4. Transport: PA(16:0/16:0) [Mitochondrial Outer Membrane] => PA(16:0/16:0) [Mitochondrial Inner Membrane]
5. Cytidine triphosphate + PA(16:0/16:0) => Pyrophosphate + CDP-DG(16:0/16:0); catalyst: Phosphatidate cytidylyltransferase (CdsA-RA); EC 2.7.7.41
6. Glycerol 3-phosphate + CDP-DG(16:0/16:0) => Cytidine monophosphate + PGP(16:0/16:0); catalyst: CDP-diacylglycerol--glycerol-3-phosphate 3-phosphatidyltransferase (PL D); EC 2.7.8.5
7. Water + PGP(16:0/16:0) => PG(16:0/16:0) + Phosphate; catalyst: Phosphatidylglycerophosphatase and protein-tyrosine phosphatase 1 (PTPMT1)
8. PG(16:0/16:0) + CDP-DG(16:1(9Z)/20:4(5Z,8Z,11Z,14Z)) => Cytidine monophosphate + CL(16:0/16:0/16:1(9Z)/20:4(5Z,8Z,11Z,14Z)); catalyst: Probable cardiolipin synthase (CMP-forming) (CLS)

Linked pathways:
Glycolysis via Dihydroxyacetone phosphate